Metabolic pathways - Delphinus delphis (saddleback dolphin) (part 8 of 13)
KEGG pathway ddp01100
Organism: Delphinus delphis (saddleback dolphin) (Eukaryotes > Animals > Mammals > Artiodactyla)
Projected from a reference pathway through KEGG orthologs, so not all of it need apply to this organism.

## Further reactions
2-Methylpropanoyl-CoA <=> [Dihydrolipoyllysine-residue (2-methylpropanoyl)transferase] S-(2-methylpropanoyl)dihydrolipoyllysine. 2-Methylpropanoyl-CoA + Enzyme N6-(dihydrolipoyl)lysine <=> CoA + [Dihydrolipoyllysine-residue (2-methylpropanoyl)transferase] S-(2-methylpropanoyl)dihydrolipoyllysine (R02662, EC 2.3.1.168). Catalysed by 2-oxoisovalerate dehydrogenase E2 component (dihydrolipoyl transacylase): DBT.
(9Z,12Z,15Z)-Octadecatrienoic acid <=> Phosphatidylcholine. Phosphatidylcholine + H2O <=> 1-Acyl-sn-glycero-3-phosphocholine + (9Z,12Z,15Z)-Octadecatrienoic acid (R07859, EC 3.1.1.4). Catalysed by secretory phospholipase A2: PLA2G5 (132413175), 132413269, PLA2G12A (132426107), 132427932, PLA2G2F (132435747), PLA2G1B (132436486), PLA2G3 (132436535), 132437674, PLA2G12B (132439938); phospholipase B1, membrane-associated: PLB1 (132435480); cytosolic phospholipase A2: PLA2G4E (132419669), PLA2G4D (132419670), PLA2G4F (132419671), PLA2G4B (132420543), PLA2G4A (132424090); calcium-independent phospholipase A2: PLA2G6 (132434071); HRAS-like suppressor 3: 132430009.
Phosphatidylcholine <=> Phosphatidate. Phosphatidylcholine + H2O <=> Phosphatidate + Choline (R01310, EC 3.1.4.4). Catalysed by phospholipase D1/2: PLD2 (132414350), PLD1 (132424930); phospholipase D3/4: PLD3 (132417192), PLD4 (132419215).
Phosphatidylcholine <=> Phosphatidylserine. Phosphatidylcholine + L-Serine <=> Phosphatidylserine + Choline (R07377). Catalysed by phosphatidylserine synthase 1: PTDSS1 (132413154).
(9Z,12Z,15Z)-Octadecatrienoic acid <=> Phosphatidylcholine. Phosphatidylcholine + H2O <=> 2-Acyl-sn-glycero-3-phosphocholine + (9Z,12Z,15Z)-Octadecatrienoic acid (R07860, EC 3.1.1.32). Catalysed by HRAS-like suppressor 3: 132430009.
Phenylpyruvate <=> 2-Hydroxyphenylacetate. Phenylpyruvate + Oxygen <=> 2-Hydroxyphenylacetate + CO2 (R01372, EC 1.13.11.27). Catalysed by 4-hydroxyphenylpyruvate dioxygenase: HPD.
Phenylpyruvate <=> 2-Hydroxy-3-phenylpropenoate (R01378, EC 5.3.2.1). Catalysed by phenylpyruvate tautomerase: MIF (132436052).
L-Phenylalanine <=> Phenylpyruvate. L-Phenylalanine + H2O + Oxygen <=> Phenylpyruvate + Ammonia + Hydrogen peroxide (R00689, EC 1.4.3.2). Catalysed by L-amino-acid oxidase: IL4I1, 132420175.
Phenylacetic acid <=> Phenylacetaldehyde. Phenylacetaldehyde + NAD+ + H2O <=> Phenylacetic acid + NADH + H+ (R02536, EC 1.2.1.5). Catalysed by aldehyde dehydrogenase (NAD(P)+): ALDH3A1, 132429299, ALDH3B1.
Phenylacetic acid <=> Phenylacetaldehyde. Phenylacetaldehyde + NADP+ + H2O <=> Phenylacetic acid + NADPH + H+ (R02537, EC 1.2.1.5). Catalysed by aldehyde dehydrogenase (NAD(P)+): ALDH3A1, 132429299, ALDH3B1.
3-Fumarylpyruvate <=> Fumarate + Pyruvate. 3-Fumarylpyruvate + H2O <=> Fumarate + Pyruvate (R01085, EC 3.7.1.5). Catalysed by acylpyruvate hydrolase: FAHD1 (132437904), 132439292.
Gentisate aldehyde <=> 2,5-Dihydroxybenzoate. 2,5-Dihydroxybenzoate + Hydrogen peroxide <=> Gentisate aldehyde + Oxygen + H2O (R02657, EC 1.2.3.1). Catalysed by aldehyde oxidase: AOX1.
L-Phenylalanine <=> Phenethylamine. L-Phenylalanine <=> Phenethylamine + CO2 (R00699, EC 4.1.1.28). Catalysed by aromatic-L-amino-acid/L-tryptophan decarboxylase: DDC.
L-Phenylalanine <=> L-Tyrosine. Tetrahydrobiopterin + L-Phenylalanine + Oxygen <=> Dihydrobiopterin + L-Tyrosine + H2O (R01795, EC 1.14.16.1). Catalysed by phenylalanine-4-hydroxylase: PAH (132433995).
L-Tyrosine + 3,4-Dihydroxy-L-phenylalanine <=> Dopaquinone. 3,4-Dihydroxy-L-phenylalanine + L-Tyrosine + Oxygen <=> Dopaquinone + 3,4-Dihydroxy-L-phenylalanine + H2O (R02078, EC 1.14.18.1). Catalysed by tyrosinase: TYR.
3-(4-Hydroxyphenyl)pyruvate <=> 2-Hydroxy-3-(4-hydroxyphenyl)propenoate (R03342, EC 5.3.2.1). Catalysed by phenylpyruvate tautomerase: MIF.
4-Hydroxyphenylacetaldehyde <=> 4-Hydroxyphenylacetate. 4-Hydroxyphenylacetaldehyde + NAD+ + H2O <=> 4-Hydroxyphenylacetate + NADH + H+ (R02695, EC 1.2.1.5). Catalysed by aldehyde dehydrogenase (NAD(P)+): ALDH3A1, 132429299, ALDH3B1.
4-Hydroxyphenylacetaldehyde <=> 4-Hydroxyphenylacetate. 4-Hydroxyphenylacetaldehyde + NADP+ + H2O <=> 4-Hydroxyphenylacetate + NADPH + H+ (R02697, EC 1.2.1.5). Catalysed by aldehyde dehydrogenase (NAD(P)+): ALDH3A1, 132429299, ALDH3B1.
4-Coumaryl alcohol <=> p-Hydroxyphenyl lignin (R04007, EC 1.11.1.7). Catalysed by peroxiredoxin 6: PRDX6 (132439615).
Coniferyl alcohol <=> Guaiacyl lignin (R02596, EC 1.11.1.7). Catalysed by peroxiredoxin 6: PRDX6.
Sinapyl alcohol <=> Syringyl lignin (R03919, EC 1.11.1.7). Catalysed by peroxiredoxin 6: PRDX6.
cis-Aconitate <=> Itaconate. cis-Aconitate <=> Itaconate + CO2 (R02243, EC 4.1.1.6). Catalysed by aconitate decarboxylase: ACOD1 (132413619).
Citrate <=> beta-Citryl-L-glutamate. ATP + Citrate + L-Glutamate <=> ADP + Orthophosphate + beta-Citryl-L-glutamate (R10677, EC 6.3.1.17). Catalysed by beta-citrylglutamate/N-acetylaspartylglutamate synthase: RIMKLB (132433486).
3-Phospho-D-glyceroyl phosphate <=> 2,3-Bisphospho-D-glycerate (R01662, EC 5.4.2.4). Catalysed by bisphosphoglycerate/phosphoglycerate mutase: BPGM.
2,3-Bisphospho-D-glycerate <=> 3-Phospho-D-glycerate. 2,3-Bisphospho-D-glycerate + Protein histidine <=> 3-Phospho-D-glycerate + Protein N(tau)-phospho-L-histidine (R01516, EC 5.4.2.11). Catalysed by bisphosphoglycerate/phosphoglycerate mutase: BPGM.
2,3-Bisphospho-D-glycerate <=> 2-Phospho-D-glycerate. 2,3-Bisphospho-D-glycerate + H2O <=> 2-Phospho-D-glycerate + Orthophosphate (R09532, EC 3.1.3.80). Catalysed by multiple inositol-polyphosphate phosphatase / 2,3-bisphosphoglycerate 3-phosphatase: MINPP1 (132439836).
GTP <=> GMP. GTP + H2O <=> GMP + Diphosphate (R00426, EC 3.6.1.9). Catalysed by ectonucleotide pyrophosphatase/phosphodiesterase family member 1/3: ENPP1, ENPP3.
GMP <=> GDP. GDP + H2O <=> GMP + Orthophosphate (R00328, EC 3.6.1.5, 3.6.1.6). Catalysed by apyrase: ENTPD8, ENTPD3, ENTPD1; ectonucleoside triphosphate diphosphohydrolase 5/6: ENTPD5 (132420129), ENTPD6 (132437811); ectonucleoside triphosphate diphosphohydrolase 4: ENTPD4 (132427554).
GDP <=> GTP. GTP + H2O <=> GDP + Orthophosphate (R00335, EC 3.6.1.5). Catalysed by apyrase: ENTPD8, ENTPD3, ENTPD1.
Guanosine 3'-diphosphate 5'-triphosphate <=> Guanosine 3',5'-bis(diphosphate). Guanosine 3'-diphosphate 5'-triphosphate + H2O <=> Guanosine 3',5'-bis(diphosphate) + Orthophosphate (R03409, EC 3.6.1.11). Catalysed by exopolyphosphatase: PRUNE1 (132436647).
Guanosine 3',5'-bis(diphosphate) <=> GDP. Guanosine 3',5'-bis(diphosphate) + H2O <=> GDP + Diphosphate (R00336, EC 3.1.7.2). Catalysed by guanosine-3',5'-bis(diphosphate) 3'-pyrophosphohydrolase: HDDC3 (132419734).
GDP <=> GTP. GTP + Pyruvate <=> GDP + Phosphoenolpyruvate (R00430, EC 2.7.1.40). Catalysed by pyruvate kinase: PKM; pyruvate kinase isozymes R/L: PKLR.
GTP <=> 3',5'-Cyclic GMP. GTP <=> 3',5'-Cyclic GMP + Diphosphate (R00434, EC 4.6.1.1, 4.6.1.2). Catalysed by adenylate cyclase 1: ADCY1 (132430871); adenylate cyclase 2: ADCY2 (132423685); adenylate cyclase 3: ADCY3 (132435075); adenylate cyclase 4: ADCY4 (132420380); adenylate cyclase 5: ADCY5 (132424748); adenylate cyclase 6: ADCY6 (132433638); adenylate cyclase 7: ADCY7 (132417260); adenylate cyclase 8: ADCY8 (132440384); adenylate cyclase 9: ADCY9 (132437968); adenylate cyclase 10: ADCY10 (132423462), 132432017; guanylate cyclase soluble subunit alpha: GUCY1A1 (132425689), GUCY1A2 (132429561); guanylate cyclase soluble subunit beta: 132413929, GUCY1B1 (132425690); heat-stable enterotoxin receptor: GUCY2C (132434443); guanylate cyclase 2D/E: GUCY2D (132415225), 132430244; guanylate cyclase 2F: GUCY2F (132418102); atrial natriuretic peptide receptor 1: NPR1 (132437044); atrial natriuretic peptide receptor 2: NPR2 (132427253); guanylate cyclase 2G: 132439759.
3',5'-Cyclic GMP <=> GMP. 3',5'-Cyclic GMP + H2O <=> GMP (R01234, EC 3.1.4.17, 3.1.4.35). Catalysed by rod cGMP-specific 3',5'-cyclic phosphodiesterase subunit alpha: PDE6A (132422010); cGMP-inhibited 3',5'-cyclic phosphodiesterase B: PDE3B (132429797); dual 3',5'-cyclic-AMP and -GMP phosphodiesterase 11: PDE11A (132428530); calcium/calmodulin-dependent 3',5'-cyclic nucleotide phosphodiesterase: PDE1A (132428513), PDE1C (132430689), PDE1B (132434576); rod cGMP-specific 3',5'-cyclic phosphodiesterase subunit beta: PDE6B (132425637); cone cGMP-specific 3',5'-cyclic phosphodiesterase subunit alpha': PDE6C (132439788); retinal rod rhodopsin-sensitive cGMP 3',5'-cyclic phosphodiesterase subunit delta: PDE6D (132427953); retinal rod rhodopsin-sensitive cGMP 3',5'-cyclic phosphodiesterase subunit gamma: PDE6G (132414460); retinal cone rhodopsin-sensitive cGMP 3',5'-cyclic phosphodiesterase subunit gamma: PDE6H (132434449); high affinity cGMP-specific 3',5'-cyclic phosphodiesterase 9: PDE9A (132424533); cGMP-specific 3',5'-cyclic phosphodiesterase: PDE5A (132426138); cGMP-dependent 3',5'-cyclic phosphodiesterase: PDE2A (132429703); cAMP and cAMP-inhibited cGMP 3',5'-cyclic phosphodiesterase 10: PDE10A (132436793); cGMP-inhibited 3',5'-cyclic phosphodiesterase A: PDE3A (132433532).
Guanine <=> GMP. GMP + Diphosphate <=> Guanine + 5-Phospho-alpha-D-ribose 1-diphosphate (R01229, EC 2.4.2.8). Catalysed by hypoxanthine phosphoribosyltransferase: HPRT1 (132418854).
Xanthine <=> Xanthosine 5'-phosphate. Xanthosine 5'-phosphate + Diphosphate <=> Xanthine + 5-Phospho-alpha-D-ribose 1-diphosphate (R02142, EC 2.4.2.8). Catalysed by hypoxanthine phosphoribosyltransferase: HPRT1.
Xanthosine 5'-phosphate <=> Xanthosine. Xanthosine 5'-phosphate + H2O <=> Xanthosine + Orthophosphate (R02719, EC 3.1.3.5). Catalysed by 5'-nucleotidase: NT5C, NT5M, NT5C1A, NT5DC4, NT5C1B, NT5C2; 5'-nucleotidase: NT5E.
Xanthosine <=> Xanthine. Xanthosine + Orthophosphate <=> Xanthine + alpha-D-Ribose 1-phosphate (R02297, EC 2.4.2.1). Catalysed by purine-nucleoside phosphorylase: PNP.
1-Methylxanthine <=> 1,7-Dimethylxanthine. 1,7-Dimethylxanthine <=> 1-Methylxanthine (R07943, EC 1.14.14.1). Catalysed by cytochrome P450 family 1 subfamily A2: CYP1A2.
1,7-Dimethylxanthine <=> 5-Acetylamino-6-formylamino-3-methyluracil (R07940, EC 2.3.1.5). Catalysed by arylamine N-acetyltransferase: 132417599.
1,7-Dimethylxanthine <=> 1,7-Dimethyluric acid (R07945, EC 1.14.14.1). Catalysed by cytochrome P450 family 1 subfamily A2: CYP1A2.
1,7-Dimethylxanthine <=> 1,7-Dimethyluric acid. 1,7-Dimethylxanthine + Oxygen + H2O <=> 1,7-Dimethyluric acid + Hydrogen peroxide (R07977, EC 1.17.3.2). Catalysed by xanthine dehydrogenase/oxidase: XDH.
dGTP <=> dGMP. dGTP + H2O <=> dGMP + Diphosphate (R01855, EC 3.6.1.-). Catalysed by XTP/dITP diphosphohydrolase: ITPA (132437754).
Deoxyguanosine <=> dGMP. ATP + Deoxyguanosine <=> ADP + dGMP (R01967, EC 2.7.1.113). Catalysed by deoxycitidine/deoxyadenosine/deoxyguanosine kinase: DCK (132425925); deoxyguanosine kinase: DGUOK (132435323).
Deoxyguanosine <=> dGMP. dGMP + H2O <=> Deoxyguanosine + Orthophosphate (R01968, EC 3.1.3.5, 3.1.3.89). Catalysed by 5'-nucleotidase: NT5C, NT5M, NT5C1A, NT5DC4, NT5C1B, NT5C2; 5'-deoxynucleotidase: HDDC2 (132437280); 5'-nucleotidase: NT5E.
Deoxyguanosine <=> Guanine. Deoxyguanosine + Orthophosphate <=> Guanine + 2-Deoxy-D-ribose 1-phosphate (R01969, EC 2.4.2.1). Catalysed by purine-nucleoside phosphorylase: PNP.
Dihydrofolate <=> Folate. Dihydrofolate + NAD+ <=> Folate + NADH + H+ (R02235, EC 1.5.1.3). Catalysed by dihydrofolate reductase: DHFR, 132430611, 132438880.
Folate <=> Tetrahydrofolate. Tetrahydrofolate + 2 NAD+ <=> Folate + 2 NADH + 2 H+ (R00937, EC 1.5.1.3). Catalysed by dihydrofolate reductase: DHFR, 132430611, 132438880.
Tetrahydrofolate <=> 10-Formyltetrahydrofolate. 10-Formyltetrahydrofolate + NADP+ + H2O <=> Tetrahydrofolate + CO2 + NADPH + H+ (R00941, EC 1.5.1.6). Catalysed by formyltetrahydrofolate dehydrogenase: ALDH1L1 (132432584), ALDH1L2 (132434016).
5,10-Methylenetetrahydrofolate <=> 5-Methyltetrahydrofolate. 5-Methyltetrahydrofolate + NADP+ <=> 5,10-Methylenetetrahydrofolate + NADPH + H+ (R01224, EC 1.5.1.53). Catalysed by methylenetetrahydrofolate reductase (NADPH): MTHFR (132427212).
Tetrahydrofolate <=> Folinic acid. Folinic acid + L-Glutamate <=> Tetrahydrofolate + N-Formyl-L-glutamate (R03189, EC 2.1.2.5). Catalysed by glutamate formiminotransferase / formiminotetrahydrofolate cyclodeaminase: FTCD.
Folinic acid <=> 5,10-Methenyltetrahydrofolate. ATP + Folinic acid + H+ <=> ADP + Orthophosphate + 5,10-Methenyltetrahydrofolate (R02301, EC 6.3.3.2). Catalysed by 5-formyltetrahydrofolate cyclo-ligase: MTHFS (132420669).
5,10-Methenyltetrahydrofolate <=> 5-Formiminotetrahydrofolate. 5-Formiminotetrahydrofolate + H+ <=> 5,10-Methenyltetrahydrofolate + Ammonia (R02302, EC 4.3.1.4). Catalysed by glutamate formiminotransferase / formiminotetrahydrofolate cyclodeaminase: FTCD.
Tetrahydrofolate <=> 10-Formyltetrahydrofolate. L-Methionyl-tRNA + 10-Formyltetrahydrofolate <=> Tetrahydrofolate + N-Formylmethionyl-tRNA (R03940, EC 2.1.2.9). Catalysed by methionyl-tRNA formyltransferase: MTFMT (132420907).
Tetrahydrofolate <=> 5,10-Methenyltetrahydrofolate. 5'-Phosphoribosylglycinamide + 5,10-Methenyltetrahydrofolate + H2O <=> 5'-Phosphoribosyl-N-formylglycinamide + Tetrahydrofolate (R04326, EC 2.1.2.2). Catalysed by phosphoribosylamine--glycine ligase / phosphoribosylglycinamide formyltransferase / phosphoribosylformylglycinamidine cyclo-ligase: GART.
Folate <=> Tetrahydrofolate. Tetrahydrofolate + 2 NADP+ <=> Folate + 2 NADPH + 2 H+ (R00940, EC 1.5.1.3). Catalysed by dihydrofolate reductase: DHFR, 132430611, 132438880.
Dihydrofolate <=> Folate. Dihydrofolate + NADP+ <=> Folate + NADPH + H+ (R02236, EC 1.5.1.3). Catalysed by dihydrofolate reductase: DHFR, 132430611, 132438880.
L-Methionine <=> 4-Methylthio-2-oxobutanoic acid. L-Methionine + H2O + Oxygen <=> 4-Methylthio-2-oxobutanoic acid + Ammonia + Hydrogen peroxide (R00648, EC 1.4.3.2). Catalysed by L-amino-acid oxidase: IL4I1, 132420175.
Methanethiol <=> Hydrogen sulfide. Methanethiol + Oxygen + H2O <=> Hydrogen sulfide + Formaldehyde + Hydrogen peroxide (R01851, EC 1.8.3.4). Catalysed by methanethiol oxidase: SELENBP1 (132436867).
Thiosulfate <=> Sulfite. Thiosulfate + Cyanide ion <=> Sulfite + Thiocyanate (R01931, EC 2.8.1.1). Catalysed by thiosulfate/3-mercaptopyruvate sulfurtransferase: MPST, TST.
ADP <=> AMP. ADP + H2O <=> AMP + Orthophosphate (R00122, EC 3.6.1.5). Catalysed by apyrase: ENTPD8, ENTPD3, ENTPD1.
AMP <=> Adenosine. ATP + Adenosine <=> ADP + AMP (R00185, EC 2.7.1.20). Catalysed by adenosine kinase: ADK (132439913).
Adenosine <=> Adenine. Adenosine + Orthophosphate <=> Adenine + alpha-D-Ribose 1-phosphate (R01561, EC 2.4.2.1). Catalysed by purine-nucleoside phosphorylase: PNP; purine-nucleoside/S-methyl-5'-thioadenosine phosphorylase / adenosine deaminase: LACC1.
AMP <=> Adenine. AMP + Diphosphate <=> Adenine + 5-Phospho-alpha-D-ribose 1-diphosphate (R00190, EC 2.4.2.7). Catalysed by adenine phosphoribosyltransferase: APRT (132416337).
P1,P4-Bis(5'-adenosyl)tetraphosphate <=> ATP. P1,P4-Bis(5'-adenosyl)tetraphosphate + H2O <=> ATP + AMP (R00184, EC 3.6.1.17). Catalysed by bis(5'-nucleosidyl)-tetraphosphatase: NUDT2 (132427443).
ATP <=> AMP. ATP + H2O <=> AMP + Diphosphate (R00087, EC 3.6.1.9). Catalysed by ectonucleotide pyrophosphatase/phosphodiesterase family member 1/3: ENPP1, ENPP3.
ATP <=> 3',5'-Cyclic AMP. ATP <=> 3',5'-Cyclic AMP + Diphosphate (R00089, EC 4.6.1.1). Catalysed by adenylate cyclase 1: ADCY1; adenylate cyclase 2: ADCY2; adenylate cyclase 3: ADCY3; adenylate cyclase 4: ADCY4; adenylate cyclase 5: ADCY5; adenylate cyclase 6: ADCY6; adenylate cyclase 7: ADCY7; adenylate cyclase 8: ADCY8; adenylate cyclase 9: ADCY9; adenylate cyclase 10: ADCY10, 132432017.
3',5'-Cyclic AMP <=> AMP. 3',5'-Cyclic AMP + H2O <=> AMP (R00191, EC 3.1.4.17, 3.1.4.53). Catalysed by cAMP-specific phosphodiesterase 4: PDE4C (132421838), 132422756, PDE4D (132423557), PDE4B (132432683); cGMP-inhibited 3',5'-cyclic phosphodiesterase B: PDE3B; dual 3',5'-cyclic-AMP and -GMP phosphodiesterase 11: PDE11A; calcium/calmodulin-dependent 3',5'-cyclic nucleotide phosphodiesterase: PDE1A, PDE1C, PDE1B; cGMP-dependent 3',5'-cyclic phosphodiesterase: PDE2A; high affinity cAMP-specific 3',5'-cyclic phosphodiesterase 7: PDE7A (132413039), PDE7B (132436903); high affinity cAMP-specific and IBMX-insensitive 3',5'-cyclic phosphodiesterase 8: PDE8A (132420700), PDE8B (132423481); cAMP and cAMP-inhibited cGMP 3',5'-cyclic phosphodiesterase 10: PDE10A; cGMP-inhibited 3',5'-cyclic phosphodiesterase A: PDE3A.
dATP <=> dADP. dATP + Pyruvate <=> dADP + Phosphoenolpyruvate (R01138, EC 2.7.1.40). Catalysed by pyruvate kinase: PKM; pyruvate kinase isozymes R/L: PKLR.
dADP <=> dAMP. ATP + dAMP <=> ADP + dADP (R01547, EC 2.7.4.3). Catalysed by adenylate kinase: AK7, 132421652, AK8, AK1, AK2, AK4, AK5; adenylate kinase: AK6; adenylate/nucleoside-diphosphate kinase: AK9.
dAMP <=> Deoxyadenosine. dAMP + H2O <=> Deoxyadenosine + Orthophosphate (R02088, EC 3.1.3.5, 3.1.3.89). Catalysed by 5'-nucleotidase: NT5C, NT5M, NT5C1A, NT5DC4, NT5C1B, NT5C2; 5'-deoxynucleotidase: HDDC2; 5'-nucleotidase: NT5E.
Deoxyadenosine <=> Deoxyinosine. Deoxyadenosine + H2O <=> Deoxyinosine + Ammonia (R02556, EC 3.5.4.4). Catalysed by adenosine deaminase: ADA; adenosine deaminase CECR1: ADA2.
Deoxyadenosine <=> Adenine. Deoxyadenosine + Orthophosphate <=> Adenine + 2-Deoxy-D-ribose 1-phosphate (R02557, EC 2.4.2.1). Catalysed by purine-nucleoside phosphorylase: PNP.
dAMP <=> Deoxyadenosine. ATP + Deoxyadenosine <=> ADP + dAMP (R02089, EC 2.7.1.76). Catalysed by deoxycitidine/deoxyadenosine/deoxyguanosine kinase: DCK.
Sulfite <=> Sulfate. Sulfite + Oxygen + H2O <=> Sulfate + Hydrogen peroxide (R00533, EC 1.8.3.1). Catalysed by sulfite oxidase: SUOX (132433760).
Hydrogen sulfide <=> S-Sulfanylglutathione. Hydrogen sulfide + Glutathione + Quinone <=> S-Sulfanylglutathione + Hydroquinone (R11929, EC 1.8.5.8). Catalysed by eukaryotic sulfide quinone oxidoreductase: SQOR (132420598).
S-Sulfanylglutathione <=> Sulfite. S-Sulfanylglutathione + Oxygen + H2O <=> Glutathione + Sulfite (R08678, EC 1.13.11.18). Catalysed by sulfur dioxygenase: ETHE1 (132417307).
Cob(I)yrinate a,c diamide <=> Adenosyl cobyrinate a,c diamide. Cob(I)yrinate a,c diamide + ATP <=> Adenosyl cobyrinate a,c diamide + Triphosphate (R05220, EC 2.5.1.17). Catalysed by cob(I)alamin adenosyltransferase: MMAB.
1-(5'-Phosphoribosyl)-5-amino-4-imidazolecarboxamide <=> 5-Amino-4-imidazolecarboxyamide. 1-(5'-Phosphoribosyl)-5-amino-4-imidazolecarboxamide + Diphosphate <=> 5-Amino-4-imidazolecarboxyamide + 5-Phospho-alpha-D-ribose 1-diphosphate (R04378, EC 2.4.2.7). Catalysed by adenine phosphoribosyltransferase: APRT.
Hypoxanthine <=> Deoxyinosine. Deoxyinosine + Orthophosphate <=> Hypoxanthine + 2-Deoxy-D-ribose 1-phosphate (R02748, EC 2.4.2.1). Catalysed by purine-nucleoside phosphorylase: PNP.
IMP <=> Hypoxanthine. IMP + Diphosphate <=> Hypoxanthine + 5-Phospho-alpha-D-ribose 1-diphosphate (R01132, EC 2.4.2.8). Catalysed by hypoxanthine phosphoribosyltransferase: HPRT1.
IMP <=> GMP. IMP + Ammonia + NADP+ <=> GMP + NADPH + H+ (R01134, EC 1.7.1.7). Catalysed by GMP reductase: GMPR2 (132420392), GMPR (132432808).
Dimethylallyl diphosphate <=> tRNA containing 6-isopentenyladenosine. Dimethylallyl diphosphate + tRNA adenine <=> Diphosphate + tRNA containing 6-isopentenyladenosine (R01122, EC 2.5.1.75). Catalysed by tRNA dimethylallyltransferase: TRIT1 (132430745).
3-Methyl-2-oxobutanoic acid <=> [Dihydrolipoyllysine-residue (2-methylpropanoyl)transferase] S-(2-methylpropanoyl)dihydrolipoyllysine. 3-Methyl-2-oxobutanoic acid + Enzyme N6-(lipoyl)lysine <=> [Dihydrolipoyllysine-residue (2-methylpropanoyl)transferase] S-(2-methylpropanoyl)dihydrolipoyllysine + CO2 (R01701, EC 1.2.4.4). Catalysed by 2-oxoisovalerate dehydrogenase E1 component subunit alpha: BCKDHA; 2-oxoisovalerate dehydrogenase E1 component subunit beta: BCKDHB.
2-Oxobutanoate <=> 2-(alpha-Hydroxypropyl)thiamine diphosphate. 2-Oxobutanoate + Thiamin diphosphate <=> 2-(alpha-Hydroxypropyl)thiamine diphosphate + CO2 (R10996, EC 1.2.4.4). Catalysed by 2-oxoisovalerate dehydrogenase E1 component subunit alpha: BCKDHA; 2-oxoisovalerate dehydrogenase E1 component subunit beta: BCKDHB.
2-(alpha-Hydroxypropyl)thiamine diphosphate <=> Enzyme N6-(S-propyldihydrolipoyl)lysine. 2-(alpha-Hydroxypropyl)thiamine diphosphate + Enzyme N6-(lipoyl)lysine <=> Enzyme N6-(S-propyldihydrolipoyl)lysine + Thiamin diphosphate (R10997, EC 1.2.4.4). Catalysed by 2-oxoisovalerate dehydrogenase E1 component subunit alpha: BCKDHA; 2-oxoisovalerate dehydrogenase E1 component subunit beta: BCKDHB.
(S)-3-Methyl-2-oxopentanoic acid <=> [Dihydrolipoyllysine-residue (2-methylpropanoyl)transferase] S-(2-methylbutanoyl)dihydrolipoyllysine. (S)-3-Methyl-2-oxopentanoic acid + Enzyme N6-(lipoyl)lysine <=> [Dihydrolipoyllysine-residue (2-methylpropanoyl)transferase] S-(2-methylbutanoyl)dihydrolipoyllysine + CO2 (R04225, EC 1.2.4.4). Catalysed by 2-oxoisovalerate dehydrogenase E1 component subunit alpha: BCKDHA; 2-oxoisovalerate dehydrogenase E1 component subunit beta: BCKDHB.
(S)-2-Methylbutanoyl-CoA <=> [Dihydrolipoyllysine-residue (2-methylpropanoyl)transferase] S-(2-methylbutanoyl)dihydrolipoyllysine. (S)-2-Methylbutanoyl-CoA + Enzyme N6-(dihydrolipoyl)lysine <=> CoA + [Dihydrolipoyllysine-residue (2-methylpropanoyl)transferase] S-(2-methylbutanoyl)dihydrolipoyllysine (R03174, EC 2.3.1.168). Catalysed by 2-oxoisovalerate dehydrogenase E2 component (dihydrolipoyl transacylase): DBT.
D-Fructose <=> D-Fructose 6-phosphate. ATP + D-Fructose <=> ADP + D-Fructose 6-phosphate (R00760, EC 2.7.1.1). Catalysed by hexokinase: HK3, HK2, HK1, HKDC1.
D-Fructose <=> D-Fructose 1-phosphate. ATP + D-Fructose <=> ADP + D-Fructose 1-phosphate (R00866, EC 2.7.1.3). Catalysed by ketohexokinase: KHK (132435052).
D-Fructose 1-phosphate <=> Glycerone phosphate. D-Fructose 1-phosphate <=> Glycerone phosphate + D-Glyceraldehyde (R02568, EC 4.1.2.13). Catalysed by fructose-bisphosphate aldolase, class I: ALDOC, ALDOB, ALDOA.
alpha-D-Glucose <=> beta-D-Glucose (R01602, EC 5.1.3.3). Catalysed by aldose 1-epimerase: GALM.
beta-D-Glucose <=> beta-D-Glucose 6-phosphate. ATP + beta-D-Glucose <=> ADP + beta-D-Glucose 6-phosphate (R01600, EC 2.7.1.1, 2.7.1.2). Catalysed by hexokinase: HK3, HK2, HK1, HKDC1; glucokinase: GCK.
beta-D-Glucose <=> beta-D-Glucose 6-phosphate. beta-D-Glucose + ADP <=> beta-D-Glucose 6-phosphate + AMP (R09086, EC 2.7.1.147). Catalysed by ADP-dependent glucokinase: ADPGK.
alpha-D-Glucose <=> Dextrin. Dextrin + H2O <=> D-Glucose + Dextrin (R01791, EC 3.2.1.10, 3.2.1.3). Catalysed by sucrase-isomaltase: SI (132424954); maltase-glucoamylase: MGAM (132431254).
alpha-D-Glucose 6-phosphate <=> alpha-D-Glucose. alpha-D-Glucose 6-phosphate + H2O <=> alpha-D-Glucose + Orthophosphate (R01788, EC 3.1.3.9). Catalysed by glucose-6-phosphatase: G6PC1 (132414675), G6PC3 (132415230).
(Man)1 (Ser/Thr)1 <=> (GlcNAc)1 (Man)1 (Ser/Thr)1. UDP-N-acetyl-D-glucosamine + G13027 <=> UDP + G13026 (R07619, EC 2.4.1.-). Catalysed by beta-1,2-N-acetylglucosaminyltransferase: POMGNT1 (132431696).
(GlcNAc)1 (Man)1 (Ser/Thr)1 <=> (GlcNAc)2 (Man)1 (Ser/Thr)1. UDP-N-acetyl-D-glucosamine + G13026 <=> UDP + G13028 (R07621, EC 2.4.1.-). Catalysed by mannosyl alpha-1,6-glycoprotein beta-1,6-N-acetyl-glucosaminyltransferase, isozyme B: MGAT5B.
CTP <=> CMP. CTP + H2O <=> CMP + Diphosphate (R00515, EC 3.6.1.9, 3.6.1.-). Catalysed by ectonucleotide pyrophosphatase/phosphodiesterase family member 1/3: ENPP1, ENPP3; putative bifunctional nucleoside triphosphate pyrophosphatase / methyltransferase: ASMTL (132418560).
CMP <=> Cytidine. CMP + H2O <=> Cytidine + Orthophosphate (R00511, EC 3.1.3.5, 3.1.3.91). Catalysed by 5'-nucleotidase: NT5C, NT5M, NT5C1A, NT5DC4, NT5C1B, NT5C2; 5'-nucleotidase: NT5E; 7-methylguanosine nucleotidase: NT5C3B (132414052), NT5C3A (132431120).
Cytidine <=> Uridine. Cytidine + H2O <=> Uridine + Ammonia (R01878, EC 3.5.4.5). Catalysed by cytidine deaminase: CDA (132427974); cytidine deaminase: CDADC1 (132413916).
Malonate <=> Malonyl-CoA. ATP + Malonate + CoA <=> AMP + Diphosphate + Malonyl-CoA (R12300, EC 6.2.1.76, 6.2.1.-). Catalysed by malonyl-CoA/methylmalonyl-CoA synthetase: ACSF3.
CMP <=> Cytidine. ATP + Cytidine <=> ADP + CMP (R00513, EC 2.7.1.48). Catalysed by uridine kinase: UCK2 (132423434), UCK1 (132426982), UCKL1 (132438930).
CMP <=> Cytidine. UTP + Cytidine <=> UDP + CMP (R00516). Catalysed by uridine kinase: UCK2, UCK1, UCKL1.
CMP <=> Cytidine. GTP + Cytidine <=> GDP + CMP (R00517, EC 2.7.1.48). Catalysed by uridine kinase: UCK2, UCK1, UCKL1.
CMP <=> Cytidine. dATP + Cytidine <=> dADP + CMP (R01548). Catalysed by uridine kinase: UCK2, UCK1, UCKL1.
CMP <=> Cytidine. dGTP + Cytidine <=> dGDP + CMP (R02091). Catalysed by uridine kinase: UCK2, UCK1, UCKL1.
CMP <=> Cytidine. dCTP + Cytidine <=> dCDP + CMP (R02371). Catalysed by uridine kinase: UCK2, UCK1, UCKL1.
CMP <=> Cytidine. dUTP + Cytidine <=> dUDP + CMP (R02372). Catalysed by uridine kinase: UCK2, UCK1, UCKL1.
CTP <=> CDP. CTP + H2O <=> CDP + Orthophosphate (R00569, EC 3.6.1.5). Catalysed by apyrase: ENTPD8, ENTPD3, ENTPD1.
CDP <=> CMP. ATP + CMP <=> ADP + CDP (R00512, EC 2.7.4.14). Catalysed by UMP-CMP kinase: CMPK1; UMP-CMP kinase 2, mitochondrial: CMPK2.
CDP <=> CMP. CDP + H2O <=> CMP + Orthophosphate (R00514, EC 3.6.1.5). Catalysed by apyrase: ENTPD8, ENTPD3, ENTPD1.
dCTP <=> dCMP. dCTP + H2O <=> dCMP + Diphosphate (R01668, EC 3.6.1.12). Catalysed by dCTP diphosphatase: DCTPP1 (132438837).
UTP <=> UDP. UTP + H2O <=> UDP + Orthophosphate (R00159, EC 3.6.1.5). Catalysed by apyrase: ENTPD8, ENTPD3, ENTPD1.
dUDP <=> dUMP. ATP + dUMP <=> ADP + dUDP (R02098, EC 2.7.4.9). Catalysed by dTMP kinase: DTYMK.
dUMP <=> dCMP. dCMP + H2O <=> dUMP + Ammonia (R01663, EC 3.5.4.12). Catalysed by dCMP deaminase: DCTD (132417526).
L-Lysine + Biotin <=> Biocytin. Biocytin + H2O <=> Biotin + L-Lysine (R01077, EC 3.5.1.12). Catalysed by biotinidase: BTD (132425107).
D-Proline <=> 1-Pyrroline-2-carboxylate. D-Proline + Oxygen <=> 1-Pyrroline-2-carboxylate + Hydrogen peroxide (R02894, EC 1.4.3.3). Catalysed by D-amino-acid oxidase: DAO.
Cadaverine <=> 5-Aminopentanal. Cadaverine + H2O + Oxygen <=> 5-Aminopentanal + Ammonia + Hydrogen peroxide (R06740, EC 1.4.3.21). Catalysed by primary-amine oxidase: 132414664, AOC2 (132414665).
(S)-2,3,4,5-Tetrahydropyridine-2-carboxylate <=> L-Pipecolate. L-Pipecolate + Oxygen <=> (S)-2,3,4,5-Tetrahydropyridine-2-carboxylate + Hydrogen peroxide (R02204, EC 1.5.3.7). Catalysed by sarcosine oxidase / L-pipecolate oxidase: PIPOX.
L-Serine <=> D-Serine (R00589, EC 5.1.1.18). Catalysed by serine racemase: SRR (132414611).
L-Serine <=> Dehydroalanine. L-Serine <=> Dehydroalanine + H2O (R00590, EC 4.3.1.17). Catalysed by L-serine/L-threonine ammonia-lyase: SDSL, SDS.
L-Serine <=> L-Cysteine. L-Serine + Hydrogen sulfide <=> L-Cysteine + H2O (R00891, EC 4.2.1.22). Catalysed by cystathionine beta-synthase: CBS.
L-Serine <=> 5,10-Methylenetetrahydromethanopterin. L-Serine + 5,6,7,8-Tetrahydromethanopterin <=> 5,10-Methylenetetrahydromethanopterin + Glycine + H2O (R09099, EC 2.1.2.1). Catalysed by glycine hydroxymethyltransferase: SHMT1, SHMT2.
Chitin <=> N-Acetyl-D-glucosamine. Chitin + H2O <=> N-Acetyl-D-glucosamine + Chitin (R01206, EC 3.2.1.14). Catalysed by chitinase: 132423184, CHIT1 (132424603), CHIA (132435153).
N-Acetyl-D-glucosamine <=> N-Acetyl-D-mannosamine (R01207, EC 5.1.3.8). Catalysed by N-acylglucosamine 2-epimerase: RENBP (132418500).
Chitin <=> Chitobiose. Chitin + H2O <=> Chitobiose + Chitin (R02334, EC 3.2.1.14). Catalysed by chitinase: 132423184, CHIT1, CHIA.
Chitobiose <=> N-Acetyl-D-glucosamine. Chitobiose + H2O <=> 2 N-Acetyl-D-glucosamine (R00022, EC 3.2.1.52). Catalysed by hexosaminidase: HEXA, HEXB.
Uroporphyrinogen I <=> Coproporphyrinogen I. Uroporphyrinogen I <=> Coproporphyrinogen I + 4 CO2 (R04972, EC 4.1.1.37). Catalysed by uroporphyrinogen decarboxylase: UROD.
Heme <=> Biliverdin. Heme + 3 [Reduced NADPH---hemoprotein reductase] + 3 Oxygen <=> Biliverdin + CO + Fe2+ + 3 [Oxidized NADPH---hemoprotein reductase] + 3 H2O (R00311, EC 1.14.14.18). Catalysed by heme oxygenase 1: HMOX1 (132434042); heme oxygenase 2: HMOX2 (132437975).
Heme <=> Cytochrome c. Cytochrome c <=> Apocytochrome c + Heme (R02480, EC 4.4.1.17). Catalysed by cytochrome c heme-lyase: HCCS (132418009).
Heme <=> Heme O. Heme + H2O + trans,trans-Farnesyl diphosphate <=> Heme O + Diphosphate (R07411, EC 2.5.1.141). Catalysed by heme o synthase: COX10 (132414831).
Heme O <=> Heme A. Heme O + H2O + 2 Acceptor <=> Heme A + 2 Reduced acceptor (R07412, EC 1.17.99.9). Catalysed by heme a synthase: COX15 (132439714).
L-Proline <=> Hydroxyproline. L-Proline + 2-Oxoglutarate + Oxygen <=> Hydroxyproline + Succinate + CO2 (R01252, EC 1.14.11.2). Catalysed by prolyl 4-hydroxylase: P4HA2 (132423304), P4HA3 (132429683), P4HA1 (132439933).
Hydroxyproline <=> L-1-Pyrroline-3-hydroxy-5-carboxylate. Hydroxyproline + NAD+ <=> L-1-Pyrroline-3-hydroxy-5-carboxylate + NADH + H+ (R03291, EC 1.5.1.2). Catalysed by pyrroline-5-carboxylate reductase: PYCR3, PYCR1, PYCR2.
Hydroxyproline <=> L-1-Pyrroline-3-hydroxy-5-carboxylate. Hydroxyproline + NADP+ <=> L-1-Pyrroline-3-hydroxy-5-carboxylate + NADPH + H+ (R03293, EC 1.5.1.2). Catalysed by pyrroline-5-carboxylate reductase: PYCR3, PYCR1, PYCR2.
Hydroxyproline <=> L-1-Pyrroline-3-hydroxy-5-carboxylate. Hydroxyproline + Quinone <=> L-1-Pyrroline-3-hydroxy-5-carboxylate + Hydroquinone (R03295, EC 1.5.5.3). Catalysed by hydroxyproline dehydrogenase: PRODH2 (132416149).
alpha-D-Ribose 1-phosphate <=> D-Ribose 5-phosphate (R01057, EC 5.4.2.2, 5.4.2.7). Catalysed by phosphoglucomutase: PGM1; phosphoglucomutase / phosphopentomutase: PGM2.
UMP <=> UTP. UTP + H2O <=> UMP + Diphosphate (R00662, EC 3.6.1.9, 3.6.1.-). Catalysed by ectonucleotide pyrophosphatase/phosphodiesterase family member 1/3: ENPP1, ENPP3; putative bifunctional nucleoside triphosphate pyrophosphatase / methyltransferase: ASMTL.
UMP <=> Uridine. UMP + H2O <=> Uridine + Orthophosphate (R00963, EC 3.1.3.5). Catalysed by 5'-nucleotidase: NT5C, NT5M, NT5C1A, NT5DC4, NT5C1B, NT5C2; 5'-nucleotidase: NT5E.
